Exchange and demand reactions in Clostridium ljungdahlii DSM 13528
Subsystem of Clostridium ljungdahlii DSM 13528_GCF_000143685.1.seed (wupeng1998/PEAR), a genome-scale metabolic model of Clostridium ljungdahlii DSM 13528. It holds 113 reactions.

Boundary reactions, extracellular, both ways: H+; Na+; Cu2+; NH3; Ni2+; Phosphate; Zn2+; Molybdate; K+; Fe2+; fe3; Co2+; Mn2+; D-Glucose; Mg; Cl-; H2O; O2; Sulfate; Ca2+.
Boundary reactions, extracellular, leaves the system: Adenosine; Nitrite; Galactose; 4-Hydroxybenzoate; L-methionine R-oxide; Pb; Glycine; ARSENOBETAINE; Deoxyuridine; PPi; Salicin; L-Proline; Cd2+; Cbl; Inosine; GLUM; D-Fructose; L-Glutamate; Cytidine; Thymidine; D-Mannitol; chromate; Cys-Gly; GLCN; L-Arginine; Ornithine; hexanesulfonate; Maltose; Glycerol; L-Methionine; Citrate; Deoxyadenosine; Uridine; Deoxycytidine; Sucrose; Melibiose; ethanesulfonate; Dulcose; Taurine; D-Serine; Spermidine; L-Serine; Xylose; D-Methionine; L-Aspartate; N-Acetyl-D-glucosamine; Gly-Cys; Ursin; Deoxyguanosine; Putrescine; Glucuronate; XAN; Allantoin; Riboflavin; Deoxyinosine; Sorbitol; D-Galacturonate; D-Alanine; Cytosine; D-Galactonate; L-Malate; D-Mannose; Thiamin; Isethionate; butanesulfonate; L-Lysine; L-Tryptophan; Formate; BET; L-Methionine S-oxide; 2-Oxoglutarate; Hg2+; L-Cysteate; Nitrate; MOPS; TRHL; Sulfoacetate; BIOT; Vitamin B12; methanesulfonate; Uracil; L-Inositol; tungstate; Calomide; Ala-Ala; Methanol; CO2; Enterobactin; Fe-enterochlin; 4-Hydroxy-benzylalcohol.
Boundary reactions, cytosol, leaves the system: Biomass; 5'-Deoxyadenosine.
Boundary reactions, cytosol, enters the system: S-Adenosyl-4-methylthio-2-oxobutanoate.